De Novo Triacylglycerol Biosynthesis TG(10:0/i-12:0/i-16:0) (SMP0108845, PW109888)

Organism: Bos taurus
Category: Metabolite Pathway / Metabolic
Propagated by homology from SMP0032083

Description:
A triglyceride (TG, triacylglycerol, TAG, or triacylglyceride) is an ester derived from glycerol and three fatty acids. Triglycerides are the main constituents of body fat in humans and other animals, as well as vegetable fat. They are also present in the blood to enable the bidirectional transference of adipose fat and blood glucose from the liver, and are a major component of human skin oils (Wikipedia). De novo biosynthesis of triglycerides is also known as the phosphatidic acid pathway, and it is mainly associated with the liver and adipose tissue. All membrane-localized enzymes are coloured dark green in the image. First, dihydroxyacetone phosphate (or glycerone phosphate) from glycolysis is used by the cytosolic enzyme glycerol-3-phosphate dehydrogenase [NAD(+)] to synthesize sn-glycerol 3-phosphate. Second, the mitochondrial outer membrane enzyme glycerol-3-phosphate acyltransferase esterifies an acyl-group to the sn-1 position of sn-glycerol 3-phosphate to form 1-acyl-sn-glycerol 3-phosphate (lysophosphatidic acid or LPA). The next three steps are localized to the endoplasmic reticulum membrane. The enzyme 1-acyl-sn-glycerol-3-phosphate acyltransferase converts LPA into phosphatidic acid (1,2-diacyl-sn-glycerol 3-phosphate) by esterifying an acyl-group to the sn-2 position of the glycerol backbone. Next, magnesium-dependent phosphatidate phosphatase catalyzes the conversion of phosphatidic acid into diacylglycerol. Last, the enzyme diacylglycerol O-acyltransferase synthesizes triacylglycerol from diacylglycerol and a fatty acyl-CoA.

Steps:
1. NADH + Dihydroxyacetone phosphate + Hydrogen Ion => NAD + Glycerol 3-phosphate; catalyst: Glycerol-3-phosphate dehydrogenase [NAD(+)], cytoplasmic (GPD1)
2. Decanoyl-CoA + Glycerol 3-phosphate => Coenzyme A + LPA(10:0/0:0); catalyst: Dihydroxyacetone phosphate acyltransferase (GNPAT)
3. Transport: LPA(10:0/0:0) [Mitochondrial Outer Membrane] => LPA(10:0/0:0) [Endoplasmic Reticulum Membrane]
4. Isododecanoyl-CoA + LPA(10:0/0:0) => Coenzyme A + PA(10:0/i-12:0); catalyst: 1-acyl-sn-glycerol-3-phosphate acyltransferase alpha (AGPAT1)
5. Water + PA(10:0/i-12:0) => DG(10:0/i-12:0/0:0) + Phosphate; catalyst: Lipin 1 (LPIN1)
6. DG(10:0/i-12:0/0:0) + Isohexadecanoyl-CoA => Coenzyme A + TG(10:0/i-12:0/i-16:0); catalyst: Diacylglycerol O-acyltransferase 1 (DGAT1)

Linked pathways:
Glycolysis via Dihydroxyacetone phosphate

Proteins:
Glycerol-3-phosphate dehydrogenase [NAD(+)], cytoplasmic (GPD1, Q5EA88); Dihydroxyacetone phosphate acyltransferase (GNPAT, A4IF87); Lipin 1 (LPIN1, E1BPE8); Diacylglycerol O-acyltransferase 1 (DGAT1, Q8MK44); 1-acyl-sn-glycerol-3-phosphate acyltransferase alpha (AGPAT1, Q95JH2)

Metabolites:
Coenzyme A; DG(10:0/i-12:0/0:0); Decanoyl-CoA; Dihydroxyacetone phosphate; Glycerol 3-phosphate; Hydrogen Ion; Isododecanoyl-CoA; Isohexadecanoyl-CoA; LPA(10:0/0:0); NAD; NADH; PA(10:0/i-12:0); Phosphate; TG(10:0/i-12:0/i-16:0); Water

References:
PMID 8944226, PMID 16305752, PMID 11860120, PMID 19393038, PMID 11827942, PMID 12077321